One subsystem of Achromobacter xylosoxidans GCA_001815885.1 (cristalzucsd/Achromobacter_xylosoxidans), a genome-scale metabolic model of Achromobacter xylosoxidans: 9 reactions and 8 genes.
The model file names no subsystems; reactions are grouped by the subsystem or pathway that their identifiers have in BiGG, VMH, KEGG or MetaCyc, so a group may be only a fragment of its pathway.

reaction | equation | compartment | EC | gene rule | PMID
Alanine racemase | L-Alanine ⇌ D-Alanine | cytoplasm | 5.1.1.1 | G_OFS32636__46__1 [OFS32636.1] or G_OFS35020__46__1 [OFS35020.1] | -
D-Amino acid dehydrogenase | H2O + D-Alanine + Flavin adenine dinucleotide oxidized → Flavin adenine dinucleotide reduced + Ammonium + Pyruvate | cytoplasm | 1.4.99.1 | G_OFS48577__46__1 [OFS48577.1] | -
L-alanine transaminase | 2-Oxoglutarate + L-Alanine ⇌ L-Glutamate + Pyruvate | cytoplasm | 2.6.1.2 | G_OFS57315__46__1 [OFS57315.1] | -
Aspartate transaminase | 2-Oxoglutarate + L-Aspartate ⇌ L-Glutamate + Oxaloacetate | cytoplasm | 2.6.1.1 | G_OFS60564__46__1 [OFS60564.1] or G_OFS60564__46__1 [OFS60564.1] | -
L-asparaginase | H2O + L-Asparagine → Ammonium + L-Aspartate | periplasm | 3.5.1.38, 3.5.5.4, 3.5.1.1 | G_OFS37323__46__1 [OFS37323.1] | -
L-aspartase | L-Aspartate → Ammonium + Fumarate | cytoplasm | 4.3.1.1 | G_OFS46524__46__1 [OFS46524.1] | -
L-asparaginase | H2O + L-Asparagine → L-Aspartate + Ammonium | cytoplasm | 3.5.1.38, 3.5.5.4, 3.5.1.1 | G_OFS37323__46__1 [OFS37323.1] | -
Asparagine synthetase | L-Aspartate + Ammonium + ATP → H+ + Diphosphate + AMP + L-Asparagine | cytoplasm | 6.3.1.1, 6.3.5.4 | G_OFS38393__46__1 [OFS38393.1] | -
Asparagine synthase (glutamine-hydrolysing) | L-Aspartate + ATP + L-Glutamine + H2O → H+ + Diphosphate + L-Glutamate + AMP + L-Asparagine | cytoplasm | 6.3.5.4 | G_OFS38393__46__1 [OFS38393.1] | -

Subsystem: Alanine and Aspartate Metabolism